Nitrogen metabolism in an organism or community that the file does not name
Subsystem of iAF1260_mutant_delta_f6p_c (SergioPachonDotor/OptKnock-Threonine_Prod), a genome-scale metabolic model of an organism or community that the file does not name. It holds 15 reactions.
The model file names no subsystems; reactions are grouped by the subsystem or pathway that their identifiers have in BiGG, VMH, KEGG or MetaCyc, so a group may be only a fragment of its pathway.

1. 4-(2-Aminoethyl)-1,2-benzenediol:oxygen oxidoreductase(deaminating)(flavin-containing) (42A12BOOXpp), EC 1.4.3.21, 1.4.3.4, 1.4.9.2
   Dopamine + H2O + O2 => 3,4-Dihydroxyphenylacetaldehyde + Hydrogen peroxide + Ammonium  (periplasm)

2. Allantoinase (ALLTN), EC 3.5.2.5
   Allantoin + H2O => Allantoate + H+  (cytosol)

3. Carbamate kinase (CBMKr), EC 2.7.2.2
   ATP + CO2 + Ammonium <=> ADP + Carbamoyl phosphate + 2 H+  (cytosol)

4. Cyanate aminohydrolase (CYNTAH), EC 4.2.1.104
   Cyanate + 3 H+ + Bicarbonate => 2 CO2 + Ammonium  (cytosol)

5. NADH:flavorubredoxin oxidoreductase (NHFRBO), EC 1.7.1.14
   H+ + NADH + 2 Nitric oxide => H2O + Nitrous oxide + NAD+  (cytosol)

6. Nitrate reductase (Ubiquinol-8) (NO3R1bpp)
   Nitrate [periplasm] + Ubiquinol-8 [cytosol] => H2O [periplasm] + Nitrite [periplasm] + Ubiquinone-8 [cytosol]

7. Nitrite Reductase (Ubiquinole-8, periplasm) (NTRIR3pp)
   2 H+ [periplasm] + Nitrite [periplasm] + 3 Ubiquinol-8 [cytosol] => 2 H2O [periplasm] + Ammonium [periplasm] + 3 Ubiquinone-8 [cytosol]

8. Nitrite Reductase (Menaquinole-8, periplasm) (NTRIR4pp)
   2 H+ [periplasm] + 3 Menaquinol 8 [cytosol] + Nitrite [periplasm] => 2 H2O [periplasm] + 3 Menaquinone 8 [cytosol] + Ammonium [periplasm]

9. Nitrate reductase (Menaquinol-8) (periplasm) (NO3R2bpp), EC 1.7.99.4
   Menaquinol 8 [cytosol] + Nitrate [periplasm] => H2O [periplasm] + Menaquinone 8 [cytosol] + Nitrite [periplasm]

10. Nitric oxide dioxygenase (NODOx), EC 1.14.12.17
   NADH + 2 Nitric oxide + 2 O2 => H+ + NAD+ + 2 Nitrate  (cytosol)

11. Nitric oxide dioxygenase (NODOy), EC 1.14.12.17
   NADPH + 2 Nitric oxide + 2 O2 => H+ + NADP+ + 2 Nitrate  (cytosol)

12. Oxamate transcarbamoylase (OXAMTC), EC 2.1.3.5
   Oxalureate + Phosphate => Carbamoyl phosphate + Oxamate  (cytosol)

13. Phenethylamine oxidase (PEAMNOpp), EC 1.4.3.21, 1.4.3.22, 1.4.3.4
   H2O + O2 + Phenethylamine => Hydrogen peroxide + Ammonium + Phenylacetaldehyde  (periplasm)

14. Tyramine:oxygen oxidoreductase(deaminating)(flavin-containing) (periplasm) (TYROXDApp), EC 1.4.3.21, 1.4.3.22, 1.4.3.4
   H2O + O2 + Tyramine => 4-Hydroxyphenylacetaldehyde + Hydrogen peroxide + Ammonium  (periplasm)

15. Ureidoglycolate hydrolase (UGLYCH), EC 3.5.1.116, 3.5.3.19
   H2O + 2 H+ + (-)-Ureidoglycolate => CO2 + Glyoxylate + 2 Ammonium  (cytosol)